formate to nitrite electron transfer in an organism or community that the file does not name
Subsystem of GCA_000012845.1 (dienerlab/2026_strain_course), a genome-scale metabolic model of an organism or community that the file does not name. It holds 3 reactions and 2 genes.

1. ammonia:ferricytochrome-c oxidoreductase, EC 1.7.2.2
   8 H+ + 6 Cytochrome c2+ + Nitrite → 2 H2O + NH3 + 6 Cytochrome c3+  (cytosol)
   Genes: CP000140_1_112 or CP000140_1_674

2. Nitrite Reductase, EC 1.7.2.2
   2 H+ [cytosol] + Nitrite [cytosol] + 3 methymenaquinol 7 [extracellular space] → 2 H2O [cytosol] + NH3 [cytosol] + 3 methylmenaquinone 7 [extracellular space]
   Genes: CP000140_1_112 or CP000140_1_674

3. Nitrite Reductase, EC 1.7.2.2
   2 H+ [cytosol] + Nitrite [cytosol] + 3 mql7 [extracellular space] → 2 H2O [cytosol] + NH3 [cytosol] + 3 Menaquinone 7 [extracellular space]
   Genes: CP000140_1_112 or CP000140_1_674

Genes: CP000140_1_112, CP000140_1_674